Biosynthesis of type II polyketide products in Thermobacillus composti (strain DSM 18247 / JCM 13945 / KWC4)
Subsystem of Path2Models BMID000000142404, a genome-scale metabolic model of Thermobacillus composti (strain DSM 18247 / JCM 13945 / KWC4). It holds 1 reaction and 1 gene.
The model assigns no subsystems; reactions are grouped by the KEGG pathway of their KEGG reaction, so a group may be only a fragment of its pathway. Arrows are two-way because the pipeline did not curate directions.

- 2 H(+) + NADH(2-) + flavin mononucleotide ⇌ FMNH2 + NAD(+) in the intracellular. FMNH2:NAD+ oxidoreductase (EC 1.5.1.-, 1.5.1.29, 1.5.1.39, 1.5.1.41, 1.5.1.42), encoded by Theco_2456.